One subsystem of Path2Models BMID000000142172, a genome-scale metabolic model of Gluconobacter oxydans H24: 7 reactions and 6 genes.
The model assigns no subsystems; reactions are grouped by the KEGG pathway of their KEGG reaction, so a group may be only a fragment of its pathway. Arrows are two-way because the pipeline did not curate directions.

reaction | equation | compartment | EC | gene rule | PMID
D-Ribulose-5-phosphate 3-epimerase | D-xylulose 5-phosphate(2-) ⇌ D-ribulose 5-phosphate(2-) | intracellular | 5.1.3.1 | B932_1522 | -
ATP:3-dehydro-L-gulonate 6-phosphotransferase | H(+) + 3-dehydro-L-gulonate 6-phosphate + ADP ⇌ ATP + 3-dehydro-L-gulonate | intracellular | 2.7.1.53 | B932_3442 | -
ATP:D-xylulose 5-phosphotransferase | H(+) + D-xylulose 5-phosphate(2-) + ADP ⇌ ATP + D-Xylulose | intracellular | 2.7.1.17 | B932_2670 | -
ATP:L-xylulose 5-phosphotransferase | H(+) + L-xylulose 5-phosphate(2-) + ADP ⇌ ATP + L-Xylulose | intracellular | 2.7.1.53 | B932_3442 | -
UTP:alpha-D-glucose-1-phosphate uridylyltransferase | H(+) + diphosphate(3-) + UDP-D-glucose(2-) ⇌ H(+) + UTP (3-) + alpha-D-glucose 1-phosphate(2-) | intracellular | 2.7.7.9 | B932_2481 | -
Ribitol:NAD+ 2-oxidoreductase | H(+) + NADH(2-) + D-Ribulose ⇌ D-ribitol + NAD(+) | intracellular | 1.1.1.56 | B932_0869 | -
UDP-glucose:NAD+ 6-oxidoreductase | H2O + UDP-D-glucose(2-) + 2 NAD(+) ⇌ 3 H(+) + 2 NADH(2-) + UDP-alpha-D-glucuronate(3-) | intracellular | 1.1.1.22 | B932_1243 | -

Genes: B932_1522, B932_3442, B932_0869, B932_2670, B932_2481, B932_1243

Subsystem: Pentose and glucuronate interconversions